One subsystem of Clostridium_acetobutylicum_EA_2018_SEED_model (marcelo-nd/bacarena_DF), a genome-scale metabolic model of Clostridium acetobutylicum EA 2018: 5 reactions and 5 genes.
The model file names no subsystems; reactions are grouped by the subsystem or pathway that their identifiers have in BiGG, VMH, KEGG or MetaCyc, so a group may be only a fragment of its pathway.

reaction | equation | compartment | EC | gene rule | PMID
6-Amino-2-oxohexanoate cyclation | 2-Oxo-6-aminocaproate -> H2O + H+ + delta1-Piperideine-2-carboxylate | cytosol_0 | - | unknown gene | -
Butanoyl-CoA:acetoacetate CoA-transferase | Butyryl-CoA + Acetoacetate <-> Butyrate + Acetoacetyl-CoA | cytosol_0 | 2.8.3.9 | fig|863638.3.peg.3952 or fig|863638.3.peg.3953 | -
D-2,6-Diaminohexanoic acid 5,6-aminomutase | D-Lysine <-> 2,5-Diaminohexanoate | cytosol_0 | 5.4.3.4 | fig|863638.3.peg.104 | -
N2 D 1 carboxylethyl L lysine NADP oxidoreductase L lysine forming | H2O + NADP + Lysopine <-> NADPH + Pyruvate + L-Lysine + H+ | cytosol_0 | 1.5.1.16 | fig|863638.3.peg.3286 | -
L lysine carboxy lyase cadaverine forming | L-Lysine + H+ -> CO2 + Cadaverine | cytosol_0 | 4.1.1.18 | fig|863638.3.peg.2378 | -

Subsystem: Lysine degradation